One subsystem of AGORA2 Streptococcus agalactiae CCUG 30636, a genome-scale metabolic model of Streptococcus agalactiae CCUG 30636, version 2.01: 4 reactions and 6 genes.

reaction | equation | compartment | EC | gene rule | PMID
Retinol Dehydrogenase (All-Trans) | NAD+ + All-trans-Retinol <=> H+ + NADH + All-trans-Retinal | cytosol | 1.1.1.1, 1.1.1.105 | QOR44_RS07990 [WP_001200719.1] or SAG0057_RS114495 or SAG0057_RS114490 | -
Retinol Isomerase (11-Cis) | All-trans-Retinol <=> 11-cis-retinol | cytosol | 5.2.1.7 | tpiA [WP_000087883.1] | -
Long-Chain-Alcohol O-Fatty-Acyltransferase | Palmitoyl-CoA (n-C16:0CoA) + 11-cis-retinol <=> 11-Cis-Retinyl-Palmitate + CoA | cytosol | 2.3.1.75, 2.3.1.76, 2.3.1.135 | SAG0057_RS114935 or WP_032455382.1 | -
Acyl-CoA:retinol O-acyltransferase | Acyl coenzyme A + All-trans-Retinol <=> Retinyl Ester + CoA + H+ | cytosol | - | WP_032455382.1 or SAG0057_RS114935 | -

Subsystem: Vitamin A metabolism